Glutamate metabolism in Corynebacterium amycolatum SK46
Subsystem of AGORA 1.03 Corynebacterium amycolatum SK46, a genome-scale metabolic model of Corynebacterium amycolatum SK46. It holds 6 reactions and 9 genes.

reaction | equation | compartment | EC | gene rule | PMID
GLUR: glutamate racemase | D-Glutamate <=> L-glutamate(1-) | cytosol | 5.1.1.3 | 553204.6.peg.1509 | -
GLNS: Glutamine Synthetase | ATP + L-glutamate(1-) + Ammonium => ADP + L-glutamine + H+ + phosphate | cytosol | 6.3.1.2 | 553204.6.peg.1388 or 553204.6.peg.1404 | -
GLUN: glutaminase | L-glutamine + H2O => L-glutamate(1-) + Ammonium | cytosol | 1.4.1.13, 1.4.7.1, 3.5.1.2 | 553204.6.peg.1061 | -
GLUDy: glutamate dehydrogenase (NADP) | L-glutamate(1-) + H2O + NADP+ <=> 2-Oxoglutarate + H+ + NADPH + Ammonium | cytosol | 1.4.1.13, 1.4.1.3, 1.4.1.4 | 553204.6.peg.823 | -
GLUOX: L-Glutamate:NADP+ oxidoreductase (transaminating) | 2 L-glutamate(1-) + NADP+ <=> 2-Oxoglutarate + L-glutamine + H+ + NADPH | cytosol | - | g.2252.peg.9 and g.2252.peg.212 | -
GLUSy: glutamate synthase (NADPH) | 2-Oxoglutarate + L-glutamine + H+ + NADPH => 2 L-glutamate(1-) + NADP+ | cytosol | 1.4.1.13 | 553204.6.peg.1355 or 553204.6.peg.1356 | -

Genes: 553204.6.peg.1388, 553204.6.peg.1404, 553204.6.peg.823, 553204.6.peg.1061, g.2252.peg.9, g.2252.peg.212, 553204.6.peg.1509, 553204.6.peg.1355, 553204.6.peg.1356